Pyrimidine metabolism in Pyrococcus abyssi (strain GE5 / Orsay)
Subsystem of Path2Models BMID000000141296, a genome-scale metabolic model of Pyrococcus abyssi (strain GE5 / Orsay). It holds 38 reactions and 37 genes.
The model assigns no subsystems; reactions are grouped by the KEGG pathway of their KEGG reaction, so a group may be only a fragment of its pathway. Arrows are two-way because the pipeline did not curate directions.

reaction | equation | compartment | EC | gene rule | PMID
MNXR56029_i: ATP:UMP phosphotransferase | UDP + ADP ⇌ ATP + UMP(2-) | intracellular | 2.7.4.14, 2.7.4.22, 2.7.4.25, 2.7.4.4 | PAB1870 or PAB0763 | -
MNXR56037_i: UMP:diphosphate phospho-alpha-D-ribosyltransferase | uracil + 5-phosphoribosyl diphosphate ⇌ diphosphate(3-) + UMP(2-) | intracellular | 2.4.2.9 | PAB1839 | -
MNXR55810_i: Orotidine-5'-phosphate:diphosphate phospho-alpha-D-ribosyl-transferase | orotate + 5-phosphoribosyl diphosphate ⇌ diphosphate(3-) + orotidine 5'-phosphate(3-) | intracellular | 2.4.2.10 | PAB2430 | -
MNXR3967_i: orotidine-5'-phosphate carboxy-lyase (UMP-forming) | H(+) + orotidine 5'-phosphate(3-) ⇌ CO(2) + UMP(2-) | intracellular | 4.1.1.23 | PAB1505 | -
MNXR3903_i: Uridine triphosphate pyrophosphohydrolase | H(+) + diphosphate(3-) + UMP(2-) ⇌ UTP (3-) + H2O | intracellular | 3.1.3.31, 3.1.4.1, 3.6.1.19, 3.6.1.23, 3.6.1.8, 3.6.1.9 | PAB1235 | -
MNXR59158_i: UTP:RNA uridylyltransferase | diphosphate(3-) + A 3'-phosphopolynucleotide ⇌ UTP (3-) + A 3'-phosphopolynucleotide | intracellular | 2.7.7.48, 2.7.7.52, 2.7.7.6 | PAB0423 or PAB0424 or PAB0425 or PAB0732 or PAB1105 or PAB2316 or PAB2410 or PAB3072 or PAB7131 or PAB7132 or PAB7151 or PAB7428 or PAB1464 | -
MNXR59157_i: CTP:RNA cytidylyltransferase (DNA-directed) | A 3'-phosphopolynucleotide + CTP(3-) ⇌ diphosphate(3-) + A 3'-phosphopolynucleotide | intracellular | 2.7.7.48, 2.7.7.6 | PAB0423 or PAB0424 or PAB0425 or PAB0732 or PAB1105 or PAB2316 or PAB2410 or PAB3072 or PAB7131 or PAB7132 or PAB7151 or PAB7428 or PAB1464 | -
MNXR14584_i: Deoxycytidine triphosphate:DNA deoxynucleotidyltransferase (DNA-directed) | diphosphate(3-) + DNA ⇌ dCTP(3-) + DNA | intracellular | 2.7.7.7 | PAB1128 or PAB2235 or PAB2266 or PAB2404 | -
MNXR4649_i: 2'-Deoxyuridine 5'-triphosphate:oxydized-thioredoxin 2'-oxidoreductase | thioredoxin + CTP(3-) ⇌ thioredoxin disulfide + H2O + dCTP(3-) | intracellular | 1.17.4.2 | PAB2337 | -
MNXR55764_i: ATP:dCDP phosphotransferase | H(+) + ATP + dCDP ⇌ dCTP(3-) + ADP | intracellular | 2.7.4.6 | PAB1489 | -
MNXR1475_i: dCTP aminohydrolase | H(+) + H2O + dCTP(3-) ⇌ NH4(+) + dUTP(3-) | intracellular | 3.5.4.13, 3.5.4.14 | PAB1164 | -
MNXR4651_i: 2'-Deoxyuridine 5'-triphosphate:oxydized-thioredoxin 2'-oxidoreductase | thioredoxin disulfide + H2O + dUTP(3-) ⇌ UTP (3-) + thioredoxin | intracellular | 1.17.4.2 | PAB2337 | -
MNXR55892_i: 2'-Deoxyuridine 5'-diphosphate:oxidized-thioredoxin 2'-oxidoreductase | thioredoxin + UDP ⇌ thioredoxin disulfide + H2O + dUDP | intracellular | 1.17.4.1 | PAB1057 | -
MNXR55763_i: ATP:dUDP phosphotransferase | H(+) + ATP + dUDP ⇌ dUTP(3-) + ADP | intracellular | 2.7.4.6 | PAB1489 | -
MNXR1816_i: dUTP nucleotidohydrolase | H2O + dUTP(3-) ⇌ H(+) + diphosphate(3-) + dUMP | intracellular | 3.6.1.19, 3.6.1.23 | PAB1235 | -
MNXR16754_i: 5,10-methylenetetrahydrofolate,NADPH:dUMP C-methyltransferase | H(+) + (6R)-5,10-methylenetetrahydrofolate + dUMP + NADPH ⇌ dTMP + NADP(+) + (6S)-5,6,7,8-tetrahydrofolate | intracellular | 2.1.1.148 | PAB0861 | -
MNXR55303_i: ATP:dTMP phosphotransferase | dTDP + ADP ⇌ dTMP + ATP | intracellular | 2.7.4.12, 2.7.4.9 | PAB0319 | -
MNXR5117_i: NADPH:oxidized-thioredoxin oxidoreductase | H(+) + thioredoxin disulfide + NADPH ⇌ thioredoxin + NADP(+) | intracellular | 1.6.4.5, 1.8.1.9 | PAB0500 | -
MNXR55890_i: 2'-Deoxycytidine diphosphate:oxidized-thioredoxin 2'-oxidoreductase | thioredoxin + CDP ⇌ thioredoxin disulfide + H2O + dCDP | intracellular | 1.17.4.1 | PAB1057 | -
MNXR55188_i: ATP:dCMP phosphotransferase | dCDP + ADP ⇌ dCMP(2-) + ATP | intracellular | 2.7.4.14, 2.7.4.25, 2.7.4.- | PAB0763 | -
MNXR1461_i: dCMP aminohydrolase | H(+) + H2O + dCMP(2-) ⇌ NH4(+) + dUMP | intracellular | 3.5.4.12, 3.5.4.14 | PAB1975 | -
MNXR56041_i: ATP:dUMP phosphotransferase | dUDP + ADP ⇌ dUMP + ATP | intracellular | 2.7.4.14, 2.7.4.22, 2.7.4.25, 2.7.4.4, 2.7.4.9, 2.7.4.- | PAB0319 | -
MNXR1476_i: CTP aminohydrolase | H(+) + H2O + CTP(3-) ⇌ UTP (3-) + NH4(+) | intracellular | 3.5.4.13 | PAB1164 | -
MNXR1317_i: UTP:ammonia ligase (ADP-forming) | 2 H(+) + CTP(3-) + ADP + phosphate ⇌ UTP (3-) + NH4(+) + ATP | intracellular | 6.3.4.2 | PAB0231 | -
MNXR55759_i: ATP:UDP phosphotransferase | H(+) + UDP + ATP ⇌ UTP (3-) + ADP | intracellular | 2.7.4.6 | PAB1489 | -
MNXR32700_i: UTP:L-glutamine amido-ligase (ADP-forming) | 2 H(+) + CTP(3-) + ADP + L-glutamate + phosphate ⇌ UTP (3-) + H2O + ATP + L-glutamine zwitterion | intracellular | 6.3.4.2 | PAB0231 | -
MNXR55753_i: dCDP nucleotidohydrolase | H2O + dCDP ⇌ H(+) + dCMP(2-) + phosphate | intracellular | 3.6.1.12, 3.6.1.15, 3.6.1.19, 3.6.1.6, 3.6.1.9 | PAB0763 | -
MNXR14585_i: deoxythymidine triphosphate:DNA deoxynucleotidyltransferase (DNA-directed) | diphosphate(3-) + DNA ⇌ dTTP(3-) + DNA | intracellular | 2.7.7.7 | PAB1128 or PAB2235 or PAB2266 or PAB2404 | -
MNXR55761_i: ATP:dTDP phosphotransferase | H(+) + dTDP + ATP ⇌ dTTP(3-) + ADP | intracellular | 2.7.4.6 | PAB1489 | -
MNXR9364_i: (S)-dihydroorotate:fumarate oxidoreductase | orotate + succinate(2-) ⇌ (S)-dihydroorotate + fumarate(2-) | intracellular | 1.3.98.1 | PAB1936 | -
MNXR1576_i: (S)-dihydroorotate amidohydrolase | H2O + (S)-dihydroorotate ⇌ H(+) + N-carbamoyl-L-aspartate(2-) | intracellular | 3.5.2.3 | PAB1149 | -
MNXR856_i: carbamoyl-phosphate:L-aspartate carbamoyltransferase | H(+) + N-carbamoyl-L-aspartate(2-) + phosphate ⇌ carbamoyl phosphate(2-) + L-aspartate(1-) | intracellular | 2.1.3.2 | PAB1498 or PAB1499 | -
MNXR59294_i: (S)-dihydroorotate:quinone oxidoreductase | orotate + a quinol ⇌ a quinone + (S)-dihydroorotate | intracellular | 1.3.5.2 | PAB1936 | -
MNXR5700_i: (S)-dihydroorotate:NAD+ oxidoreductase | H(+) + NADH(2-) + orotate ⇌ (S)-dihydroorotate + NAD(+) | intracellular | 1.3.1.14, 1.3.3.2, 1.3.99.11 | PAB1936 | -
MNXR55760_i: ATP:CDP phosphotransferase | H(+) + CDP + ATP ⇌ CTP(3-) + ADP | intracellular | 2.7.4.3, 2.7.4.6 | PAB1489 | -
MNXR55182_i: ATP:CMP phosphotransferase | CDP + ADP ⇌ ATP + CMP | intracellular | 2.7.4.14, 2.7.4.25, 2.7.4.3 | PAB0763 | -
MNXR1813_i: deoxyuridine:orthophosphate 2-deoxy-D-ribosyltransferase | 2'-deoxyuridine + phosphate ⇌ uracil + 2-deoxy-alpha-D-ribose 1-phosphate(2-) | intracellular | 2.4.2.1, 2.4.2.2, 2.4.2.23, 2.4.2.4 | PAB1982 | -
MNXR5093_i: thymidine:phosphate deoxy-alpha-D-ribosyltransferase | thymidine + phosphate ⇌ thymine + 2-deoxy-alpha-D-ribose 1-phosphate(2-) | intracellular | 2.4.2.2, 2.4.2.4 | PAB1982 | -

Genes: PAB1057, PAB1870, PAB0763, PAB0861, PAB1498, PAB1499, PAB1149, PAB1936, PAB2430, PAB0423, PAB0424, PAB0425, PAB0732, PAB1105, PAB2316, PAB2410, PAB3072, PAB7131, PAB7132, PAB7151, PAB7428, PAB1464, PAB1489, PAB1164, PAB0231, PAB1839, PAB0500, PAB2337, PAB1128, PAB2235, PAB2266, PAB2404, PAB1975, PAB0319, PAB1982, PAB1505, PAB1235